One subsystem of EMBL GEMs Erysipelothrix rhusiopathiae str Fujisawa, a genome-scale metabolic model of Erysipelothrix rhusiopathiae str Fujisawa: 3 reactions and 1 gene.
The model file names no subsystems; reactions are grouped by the subsystem or pathway that their identifiers have in BiGG, VMH, KEGG or MetaCyc, so a group may be only a fragment of its pathway.

1. Decaprenyl synthase, EC 2.5.1.91
   Farnesyl diphosphate + 7 Isopentenyl diphosphate → 7 Diphosphate + All trans Decaprenyl diphosphate  (cytosol)

2. Undecaprenyl-diphosphate synthase
   Isopentenyl diphosphate + All trans Decaprenyl diphosphate → Diphosphate + Undecaprenyl diphosphate  (cytosol)
   Genes: WP_003773262.1

3. 2C-methyl-D-erythritol 2,4 cyclodiphosphate dehydratase
   2-C-methyl-D-erythritol 2,4-cyclodiphosphate + H+ → 1-hydroxy-2-methyl-2-(E)-butenyl 4-diphosphate + H2O  (cytosol)

Subsystem: Polyprenyl Metabolism